Pathway: Aminoacyl-tRNA biosynthesis - Mycobacterium marinum E11
KEGG pathway mmae00970
Organism: Mycobacterium marinum E11 (Prokaryotes > Bacteria > Actinomycetota > Mycobacterium)
The steps and any description are KEGG's general ones. This genome's genes are matched to them by orthology.
Only part of this genome's gene assignments is listed here.
Class: Genetic Information Processing > Translation

## Reactions
L-Tyrosine => L-Tyrosyl-tRNA(Tyr). ATP + L-Tyrosine + tRNA(Tyr) <=> AMP + Diphosphate + L-Tyrosyl-tRNA(Tyr) (R02918, EC 6.1.1.1). Catalysed by tyrosyl-tRNA synthetase: tyrS (MMARE11_24150).
L-Alanine => L-Alanyl-tRNA. ATP + L-Alanine + tRNA(Ala) <=> AMP + Diphosphate + L-Alanyl-tRNA (R03038, EC 6.1.1.7). Catalysed by alanyl-tRNA synthetase: alaS (MMARE11_20920).
L-Arginine => L-Arginyl-tRNA(Arg). ATP + L-Arginine + tRNA(Arg) <=> AMP + Diphosphate + L-Arginyl-tRNA(Arg) (R03646, EC 6.1.1.19). Catalysed by arginyl-tRNA synthetase: argS (MMARE11_39150).
L-Asparaginyl-tRNA(Asn) => L-Aspartyl-tRNA(Asn). L-Asparaginyl-tRNA(Asn) + L-Glutamate + Orthophosphate + ADP <=> L-Aspartyl-tRNA(Asn) + L-Glutamine + ATP + H2O (R04212, EC 6.3.5.6). Catalysed by aspartyl-tRNA(Asn)/glutamyl-tRNA(Gln) amidotransferase subunit A: gatA (MMARE11_16210); aspartyl-tRNA(Asn)/glutamyl-tRNA(Gln) amidotransferase subunit B: gatB (MMARE11_16231); aspartyl-tRNA(Asn)/glutamyl-tRNA(Gln) amidotransferase subunit C: gatC (MMARE11_16200).
L-Cysteine => L-Cysteinyl-tRNA(Cys). ATP + L-Cysteine + tRNA(Cys) <=> AMP + Diphosphate + L-Cysteinyl-tRNA(Cys) (R03650, EC 6.1.1.16). Catalysed by cysteinyl-tRNA synthetase: cysS1 (MMARE11_48950).
Glutaminyl-tRNA => L-Glutamyl-tRNA(Gln). Glutaminyl-tRNA + L-Glutamate + Orthophosphate + ADP <=> L-Glutamyl-tRNA(Gln) + L-Glutamine + ATP + H2O (R03905, EC 6.3.5.7). Catalysed by aspartyl-tRNA(Asn)/glutamyl-tRNA(Gln) amidotransferase subunit A: gatA; aspartyl-tRNA(Asn)/glutamyl-tRNA(Gln) amidotransferase subunit B: gatB; aspartyl-tRNA(Asn)/glutamyl-tRNA(Gln) amidotransferase subunit C: gatC.
Glycine => Glycyl-tRNA(Gly). ATP + Glycine + tRNA(Gly) <=> AMP + Diphosphate + Glycyl-tRNA(Gly) (R03654, EC 6.1.1.14). Catalysed by glycyl-tRNA synthetase: glyS (MMARE11_35750).
L-Histidine => L-Histidyl-tRNA(His). ATP + L-Histidine + tRNA(His) <=> AMP + Diphosphate + L-Histidyl-tRNA(His) (R03655, EC 6.1.1.21). Catalysed by histidyl-tRNA synthetase: hisS (MMARE11_20680).
L-Isoleucine => L-Isoleucyl-tRNA(Ile). ATP + L-Isoleucine + tRNA(Ile) <=> AMP + Diphosphate + L-Isoleucyl-tRNA(Ile) (R03656, EC 6.1.1.5). Catalysed by isoleucyl-tRNA synthetase: ileS (MMARE11_22780).
L-Leucine => L-Leucyl-tRNA. ATP + L-Leucine + tRNA(Leu) <=> AMP + Diphosphate + L-Leucyl-tRNA (R03657, EC 6.1.1.4). Catalysed by leucyl-tRNA synthetase: leuS (MMARE11_00560).
L-Lysine => L-Lysyl-tRNA. ATP + L-Lysine + tRNA(Lys) <=> AMP + Diphosphate + L-Lysyl-tRNA (R03658, EC 6.1.1.6). Catalysed by lysyl-tRNA synthetase, class II: lysX (MMARE11_23700), lysS (MMARE11_49240).
L-Methionine => L-Methionyl-tRNA. ATP + L-Methionine + tRNA(Met) <=> AMP + Diphosphate + L-Methionyl-tRNA (R03659, EC 6.1.1.10). Catalysed by methionyl-tRNA synthetase: metS (MMARE11_42950).
L-Methionyl-tRNA + 10-Formyltetrahydrofolate <=> Tetrahydrofolate + N-Formylmethionyl-tRNA (R03940, EC 2.1.2.9). Catalysed by methionyl-tRNA formyltransferase: fmt (MMARE11_21370).
L-Phenylalanine => L-Phenylalanyl-tRNA(Phe). ATP + L-Phenylalanine + tRNA(Phe) <=> AMP + Diphosphate + L-Phenylalanyl-tRNA(Phe) (R03660, EC 6.1.1.20). Catalysed by phenylalanyl-tRNA synthetase alpha chain: pheS (MMARE11_23790); phenylalanyl-tRNA synthetase beta chain: pheT (MMARE11_23800).
L-Proline => L-Prolyl-tRNA(Pro). ATP + L-Proline + tRNA(Pro) <=> AMP + Diphosphate + L-Prolyl-tRNA(Pro) (R03661, EC 6.1.1.15). Catalysed by prolyl-tRNA synthetase: proS (MMARE11_18160).
L-Serine => L-Seryl-tRNA(Ser). ATP + L-Serine + tRNA(Ser) <=> AMP + Diphosphate + L-Seryl-tRNA(Ser) (R03662, EC 6.1.1.11). Catalysed by seryl-tRNA synthetase: serS (MMARE11_52070).
L-Threonine => L-Threonyl-tRNA(Thr). ATP + L-Threonine + tRNA(Thr) <=> AMP + Diphosphate + L-Threonyl-tRNA(Thr) (R03663, EC 6.1.1.3). Catalysed by threonyl-tRNA synthetase: thrS (MMARE11_20310).
L-Tryptophan => L-Tryptophanyl-tRNA(Trp). ATP + L-Tryptophan + tRNA(Trp) <=> AMP + Diphosphate + L-Tryptophanyl-tRNA(Trp) (R03664, EC 6.1.1.2). Catalysed by tryptophanyl-tRNA synthetase: trpS (MMARE11_11480).
L-Valine => L-Valyl-tRNA(Val). ATP + L-Valine + tRNA(Val) <=> AMP + Diphosphate + L-Valyl-tRNA(Val) (R03665, EC 6.1.1.9). Catalysed by valyl-tRNA synthetase: valS (MMARE11_36790).
L-Aspartate => L-Aspartyl-tRNA(Asp). tRNA(Asp) + L-Aspartate + ATP <=> L-Aspartyl-tRNA(Asp) + Diphosphate + AMP (R05577, EC 6.1.1.12). Catalysed by aspartyl-tRNA synthetase: aspS (MMARE11_20800).
L-Glutamate => L-Glutamyl-tRNA(Glu). tRNA(Glu) + L-Glutamate + ATP <=> L-Glutamyl-tRNA(Glu) + Diphosphate + AMP (R05578, EC 6.1.1.17). Catalysed by glutamyl-tRNA synthetase: gltS (MMARE11_16380).
L-Serine => L-Seryl-tRNA(Sec). ATP + L-Serine + tRNA(Sec) <=> AMP + Diphosphate + L-Seryl-tRNA(Sec) (R08218, EC 6.1.1.11). Catalysed by seryl-tRNA synthetase: serS.
L-Seryl-tRNA(Sec) => L-Selenocysteinyl-tRNA(Sec). L-Seryl-tRNA(Sec) + Selenophosphoric acid <=> L-Selenocysteinyl-tRNA(Sec) + Orthophosphate (R08219, EC 2.9.1.1). Catalysed by L-seryl-tRNA(Ser) seleniumtransferase: selA (MMARE11_50130).

## Other genes on the map
asnT (tRNA-Asn): tRNA Asn [K14220]
aspT (tRNA-Asp-1): tRNA Asp [K14221]
aspT (tRNA-Asp-2): tRNA Asp [K14221]
cysU (tRNA-Cys): tRNA Cys [K14222]
glnU (tRNA-Gln-1): tRNA Gln [K14223]
glnU (tRNA-Gln-2): tRNA Gln [K14223]
tRNA-Gln-3: tRNA Gln [K14223]
glnT (tRNA-Gln-4): tRNA Gln [K14223]
gluU (tRNA-Glu-1): tRNA Glu [K14224]
gluU (tRNA-Glu-2): tRNA Glu [K14224]
tRNA-Glu-3: tRNA Glu [K14224]
gluT (tRNA-Glu-4): tRNA Glu [K14224]
hisT (tRNA-His): tRNA His [K14226]
ileT (tRNA-Ile-1): tRNA Ile [K14227]
ileT (tRNA-Ile-2): tRNA Ile [K14227]
pheU (tRNA-Phe-1): tRNA Phe [K14231]
pheU (tRNA-Phe-2): tRNA Phe [K14231]
tRNA-Trp-1: tRNA Trp [K14235]
trpT (tRNA-Trp-2): tRNA Trp [K14235]
tyrT (tRNA-Tyr): tRNA Tyr [K14236]
tRNA-Sec-1: tRNA Sec [K14238]
selC (tRNA-Sec-2): tRNA Sec [K14238]
